KBase model GCF_000014785.1: Valine, leucine and isoleucine biosynthesis
Organism: Alkalilimnicola ehrlichii MLHE-1
9 reactions and 10 genes.
The model file names no subsystems; reactions are grouped by the subsystem or pathway that their identifiers have in BiGG, VMH, KEGG or MetaCyc, so a group may be only a fragment of its pathway.

1. (S)-2-Aceto-2-hydroxybutanoate:NADP+ oxidoreductase (isomerizing) (rxn03436_c0), EC 1.1.1.86, 5.4.99.3
   2-Aceto-2-hydroxybutanoate ⇌ (R)-3-Hydroxy-3-methyl-2-oxopentanoate  (cytosol)
   Genes: MLG_RS02785
   KEGG R05069

2. (R)-2,3-Dihydroxy-3-methylpentanoate:NADP+ oxidoreductase (isomerizing) (rxn03435_c0), EC 1.1.1.86
   NADP + 2,3-Dihydroxy-3-methylvalerate ⇌ NADPH + H+ + (R)-3-Hydroxy-3-methyl-2-oxopentanoate  (cytosol)
   Genes: MLG_RS02785
   KEGG R05068

3. L-Valine:pyruvate aminotransferase (rxn00904_c0), EC 2.6.1.66
   Pyruvate + L-Valine ⇌ L-Alanine + 3-Methyl-2-oxobutanoate  (cytosol)
   Genes: MLG_RS09035
   KEGG R01215

4. acetyl-CoA:3-methyl-2-oxobutanoate C-acetyltransferase (thioester-hydrolysing, carboxymethyl-forming) (rxn00902_c0), EC 2.3.3.13, 4.1.3.12
   H2O + Acetyl-CoA + 3-Methyl-2-oxobutanoate → CoA + H+ + 2-Isopropylmalate  (cytosol)
   Genes: MLG_RS02820
   KEGG R01213

5. 2-Isopropylmalate hydro-lyase (rxn02789_c0), EC 4.2.1.33
   2-Isopropylmalate ⇌ H2O + 2-Isopropylmaleate  (cytosol)
   Genes: MLG_RS06270 or MLG_RS06265 or (MLG_RS06265 and MLG_RS06270)
   KEGG R03968

6. 3-Isopropylmalate hydro-lyase (rxn02811_c0), EC 4.2.1.33
   3-Isopropylmalate ⇌ H2O + 2-Isopropylmaleate  (cytosol)
   Genes: MLG_RS06270 or MLG_RS06265 or (MLG_RS06265 and MLG_RS06270)
   KEGG R04001

7. 3-Isopropylmalate:NAD+ oxidoreductase (rxn03062_c0), EC 1.1.1.85
   NAD + 3-Isopropylmalate ⇌ NADH + H+ + 2-isopropyl-3-oxosuccinate  (cytosol)
   Genes: MLG_RS06275 and MLG_RS11935 and MLG_RS02505
   KEGG R04426

8. (R)-2,3-Dihydroxy-3-methylpentanoate hydro-lyase (rxn03437_c0), EC 4.2.1.9
   2,3-Dihydroxy-3-methylvalerate → H2O + 3MOP  (cytosol)
   Genes: MLG_RS02100 and MLG_RS07930
   KEGG R05070

9. (R)-2,3-Dihydroxy-3-methylbutanoate:NADP+ oxidoreductase (isomerizing) (rxn03068_c0), EC 1.1.1.86
   NADP + 2,3-Dihydroxy-isovalerate ⇌ NADPH + H+ + 2-Oxo-3-hydroxyisovalerate  (cytosol)
   Genes: MLG_RS02785
   KEGG R04440

Genes: MLG_RS02820, MLG_RS02785, MLG_RS09035, MLG_RS06270, MLG_RS06265, MLG_RS06275, MLG_RS11935, MLG_RS02505, MLG_RS02100, MLG_RS07930